Lysine biosynthesis in an organism or community that the file does not name
Subsystem of AAA028E20_SEED_model (celawson87/reverseEcology), a genome-scale metabolic model of an organism or community that the file does not name. It holds 5 reactions and 4 genes.
The model file names no subsystems; reactions are grouped by the subsystem or pathway that their identifiers have in BiGG, VMH, KEGG or MetaCyc, so a group may be only a fragment of its pathway.

1. LL-2,6-Diaminoheptanedioate 2-epimerase, EC 5.1.1.7
   LL-2,6-Diaminopimelate <-> meso-2,6-Diaminopimelate  (cytosol_0)
   Genes: kb|g.261690.CDS.802

2. UDP-N-acetylmuramoyl-L-alanyl-D-glutamate:meso-2,6-, EC 6.3.2.13
   ATP + UDP-N-acetylmuramoyl-L-alanyl-D-glutamate + meso-2,6-Diaminopimelate -> H+ + Phosphate + UDP-N-acetylmuramoyl-L-alanyl-D-gamma-glutamyl-meso-2-6-diaminopimelate + ADP  (cytosol_0)
   Genes: kb|g.261690.CDS.228

3. UDP-N-acetylmuramoyl-L-alanyl-D-glutamyl-meso-2,6-, EC 6.3.2.10
   ATP + UDP-N-acetylmuramoyl-L-alanyl-D-gamma-glutamyl-meso-2-6-diaminopimelate + Ala-Ala -> H+ + Phosphate + ADP + UDP-N-acetylmuramoyl-L-alanyl-D-glutamyl-6-carboxy-L-lysyl-D-alanyl- D-alanine  (cytosol_0)
   Genes: kb|g.261690.CDS.229

4. meso-2,6-Diaminoheptanedioate carboxy-lyase, EC 4.1.1.20
   H+ + meso-2,6-Diaminopimelate -> CO2 + L-Lysine  (cytosol_0)
   Genes: kb|g.261690.CDS.132

5. rxn03012, EC 3.5.99.-
   L-2-Amino-6-oxopimelate -> H+ + H2O + tetrahydrodipicolinate  (cytosol_0)
   Genes: unknown gene